EMBL GEMs Terriglobus roseus DSM 18391: Sulfur metabolism
Organism: Terriglobus roseus DSM 18391
4 reactions and 2 genes.
The model file names no subsystems; reactions are grouped by the subsystem or pathway that their identifiers have in BiGG, VMH, KEGG or MetaCyc, so a group may be only a fragment of its pathway.

1. Adenosine 5'-phosphosulfate reductase; (APSR), EC 1.8.4.10
   Adenosine 5'-phosphosulfate + Reduced thioredoxin -> AMP + 2 H+ + Sulfite + Oxidized thioredoxin  (cytosol)
   Genes: WP_014785235.1

2. FMNH2 dependent monooxygenase (FDMOtau)
   Reduced FMN + O2 + Taurine -> Aminoacetaldehyde + FMN + H+ + H2O + Sulfite  (cytosol)

3. Aminoacetaldehyde oxidation (ALDD31)
   Aminoacetaldehyde + H2O + Nicotinamide adenine dinucleotide -> Glycine + 2 H+ + Nicotinamide adenine dinucleotide - reduced  (cytosol)
   Genes: WP_014787552.1

4. Metanesulfonate reductase  NADPH2 (MSULR), EC 1.8.2.2
   3 H2O + 3 Nicotinamide adenine dinucleotide phosphate + Methanethiol <-> 4 H+ + Methanesulfonate + 3 Nicotinamide adenine dinucleotide phosphate - reduced  (cytosol)